Glycosphingolipid biosynthesis-globo series in an organism or community that the file does not name
Subsystem of workspaceTestingODEs20thAug (franciscozorrilla/Chalmers-iGEM2018), a genome-scale metabolic model of an organism or community that the file does not name. It holds 10 reactions.

- globotriaosylceramide + UDP-N-acetyl-D-galactosamine <=> globoside + UDP in the lysosome. Globotriaosylceramide 3-Beta-N-Acetylgalactosaminyltransferase (EC 2.4.1.79), no gene assigned.
- LacCer pool + UDP-galactose <=> globotriaosylceramide + UDP in the cytosol. HMR_0801 (EC 2.4.1.228), no gene assigned.
- globotriaosylceramide + H2O <=> galactose + LacCer pool in the cytosol. Alpha-Galactosidase (EC 3.2.1.22), no gene assigned.
- globotriaosylceramide + UDP-N-acetyl-D-galactosamine <=> globoside + UDP in the cytosol. Globotriaosylceramide 3-Beta-N-Acetylgalactosaminyltransferase (EC 2.4.1.79), no gene assigned.
- globoside + H2O <=> globotriaosylceramide + N-acetylgalactosamine in the cytosol. Beta-N-Acetylhexosaminidase (EC 3.2.1.52), no gene assigned.
- H2O + IV3GalNAca-Gb4Cer <=> globoside + N-acetylgalactosamine in the cytosol. Alpha-N-Acetylgalactosaminidase (EC 3.2.1.49), no gene assigned.
- globoside + UDP-galactose <=> galactosylgloboside + UDP in the cytosol. HMR 0809 (EC 2.4.1.-), no gene assigned.
- CMP-N-acetylneuraminate + galactosylgloboside <=> CMP + monosialylgalactosylgloboside in the cytosol. Beta-Galactoside Alpha-2, 3-Sialyltransferase (EC 2.4.99.4), no gene assigned.
- monosialylgalactosylgloboside + UDP-N-acetyl-D-galactosamine <=> UDP + V3(NeuAc)2-Gb5Cer in the cytosol. Alpha-N-Acetylneuraminate Alpha-2, 8-Sialyltransferase (EC 2.4.99.8), no gene assigned.
- globoside + UDP-N-acetyl-D-galactosamine <=> IV3GalNAca-Gb4Cer + UDP in the cytosol. Globoside Alpha-N-Acetylgalactosaminyltransferase (EC 2.4.1.88), no gene assigned.